A KEGG organism pathway
Organism: Aneurinibacillus sp. Ricciae_BoGa-3 (Prokaryotes > Bacteria > Bacilli > Aneurinibacillus)
Projected from a reference pathway through KEGG orthologs, so not all of it need apply to this organism.
Only part of this genome's gene assignments is listed here. (part 2 of 2)

[Further reactions]
* Chorismate <=> Anthranilate. Chorismate + Ammonia <=> Anthranilate + Pyruvate + H2O (R00985, EC 4.1.3.27). Catalysed by anthranilate synthase component I: trpE (PP175_09320).
* Chorismate <=> Anthranilate. Chorismate + L-Glutamine <=> Anthranilate + Pyruvate + L-Glutamate (R00986, EC 4.1.3.27). Catalysed by anthranilate synthase component I: trpE.
* 1-(2-Carboxyphenylamino)-1-deoxy-D-ribulose 5-phosphate <=> Indoleglycerol phosphate. 1-(2-Carboxyphenylamino)-1-deoxy-D-ribulose 5-phosphate <=> Indoleglycerol phosphate + CO2 + H2O (R03508, EC 4.1.1.48). Catalysed by indole-3-glycerol phosphate synthase: trpC (PP175_09330).
* Indoleglycerol phosphate <=> L-Tryptophan. L-Serine + Indoleglycerol phosphate <=> L-Tryptophan + D-Glyceraldehyde 3-phosphate + H2O (R02722, EC 4.2.1.20). Catalysed by tryptophan synthase alpha chain: trpA.
* L-Arogenate <=> L-Phenylalanine. L-Arogenate <=> L-Phenylalanine + H2O + CO2 (R00691, EC 4.2.1.51). Catalysed by prephenate dehydratase: pheA.
* L-Histidine => Hercynine. L-Histidine + 3 S-Adenosyl-L-methionine + H+ <=> Hercynine + 3 S-Adenosyl-L-homocysteine (R01169, EC 2.1.1.44). Catalysed by L-histidine Nalpha-methyltransferase: egtD (PP175_10325).
* Acyl-carrier protein + Malonyl-CoA <=> Malonyl-[acyl-carrier protein]. Malonyl-CoA + Acyl-carrier protein <=> CoA + Malonyl-[acyl-carrier protein] (R01626, EC 2.3.1.39). Catalysed by [acyl-carrier-protein] S-malonyltransferase: fabD (PP175_16540).
* Acetyl-CoA <=> Malonyl-CoA. ATP + Acetyl-CoA + HCO3- <=> ADP + Orthophosphate + Malonyl-CoA (R00742, EC 6.4.1.2). Catalysed by acetyl-CoA carboxylase biotin carboxyl carrier protein: PP175_19020.
* Malonyl-CoA <=> Dodecanoyl-[acyl-carrier protein]. Malonyl-CoA + Acetyl-CoA <=> Dodecanoyl-[acyl-carrier protein] (R11671). Catalysed by 3-oxoacyl-[acyl-carrier protein] reductase: PP175_03400, PP175_07120, PP175_09605, fabG (PP175_13390), fabG (PP175_14250), fabG (PP175_16535), PP175_18690, PP175_21055; enoyl-[acyl-carrier protein] reductase I: fabI (PP175_17180); [acyl-carrier-protein] S-malonyltransferase: fabD.
* Oxaloacetate <=> Phosphoenolpyruvate. ATP + Oxaloacetate <=> ADP + Phosphoenolpyruvate + CO2 (R00341, EC 4.1.1.49). Catalysed by phosphoenolpyruvate carboxykinase (ATP): pckA (PP175_06595).
* Pyruvate <=> Phosphoenolpyruvate. ATP + Pyruvate <=> ADP + Phosphoenolpyruvate (R00200, EC 2.7.1.40). Catalysed by pyruvate kinase: pyk (PP175_06060).
* Pyruvate <=> Acetyl-CoA. Pyruvate + CoA + NAD+ <=> Acetyl-CoA + CO2 + NADH + H+ (R00209, EC 1.2.1.104). Catalysed by pyruvate dehydrogenase E1 component subunit alpha: pdhA (PP175_19695); dihydrolipoyl dehydrogenase: lpdA.
* Pyruvate <=> Acetyl-CoA. 2 Reduced ferredoxin + Acetyl-CoA + CO2 + 2 H+ <=> 2 Oxidized ferredoxin + Pyruvate + CoA (R01196, EC 1.2.7.11). Catalysed by 2-oxoglutarate/2-oxoacid ferredoxin oxidoreductase subunit beta: PP175_09685.
* L-Tyrosine <=> 3-(4-Hydroxyphenyl)pyruvate. L-Tyrosine + 2-Oxoglutarate <=> 3-(4-Hydroxyphenyl)pyruvate + L-Glutamate (R00734, EC 2.6.1.9). Catalysed by histidinol-phosphate aminotransferase: hisC.
* Dimethylallyl diphosphate <=> tRNA containing 6-isopentenyladenosine. Dimethylallyl diphosphate + tRNA adenine <=> Diphosphate + tRNA containing 6-isopentenyladenosine (R01122, EC 2.5.1.75). Catalysed by tRNA dimethylallyltransferase: miaA (PP175_13135).
* 3-[(1-Carboxyvinyl)oxy]benzoate <=> 6-Amino-6-deoxyfutalosine. S-Adenosyl-L-methionine + 3-[(1-Carboxyvinyl)oxy]benzoate + H2O <=> 6-Amino-6-deoxyfutalosine + L-Methionine + HCO3- (R10667, EC 2.5.1.120). Catalysed by aminodeoxyfutalosine synthase: mqnE (PP175_21020).
* Dehypoxanthine futalosine <=> Cyclic dehypoxanthine futalosine. Dehypoxanthine futalosine + S-Adenosyl-L-methionine <=> Cyclic dehypoxanthine futalosine + 5'-Deoxyadenosine + L-Methionine (R08588, EC 1.21.98.1). Catalysed by cyclic dehypoxanthinyl futalosine synthase: mqnC (PP175_06165).
* Cyclic dehypoxanthine futalosine <=> 1,4-Dihydroxy-6-naphthoate. Cyclic dehypoxanthine futalosine <=> 1,4-Dihydroxy-6-naphthoate + Glycerone (R08589, EC 4.1.99.29). Catalysed by 5,8-dihydroxy-2-naphthoate synthase: PP175_04415.
* 2-Oxoglutarate <=> Succinyl-CoA. 2 Reduced ferredoxin + Succinyl-CoA + CO2 + 2 H+ <=> 2 Oxidized ferredoxin + 2-Oxoglutarate + CoA (R01197, EC 1.2.7.11, 1.2.7.3). Catalysed by 2-oxoglutarate/2-oxoacid ferredoxin oxidoreductase subunit beta: PP175_09685.
* 2-Oxoglutarate <=> Succinyl-CoA. 2-Oxoglutarate + CoA + NAD+ <=> Succinyl-CoA + CO2 + NADH + H+ (R08549, EC 1.2.1.105). Catalysed by dihydrolipoyl dehydrogenase: lpdA; 2-oxoglutarate dehydrogenase E2 component (dihydrolipoamide succinyltransferase): odhB (PP175_24920).
* L-Glutamate <=> L-Glutamyl 5-phosphate. ATP + L-Glutamate <=> ADP + L-Glutamyl 5-phosphate (R00239, EC 2.7.2.11). Catalysed by glutamate 5-kinase: proB (PP175_21990).
* N-Acetyl-L-glutamate <=> N-Acetyl-L-glutamate 5-phosphate. ATP + N-Acetyl-L-glutamate <=> ADP + N-Acetyl-L-glutamate 5-phosphate (R02649, EC 2.7.2.8). Catalysed by acetylglutamate kinase: argB (PP175_23220).
* Uroporphyrinogen I <=> Coproporphyrinogen I. Uroporphyrinogen I <=> Coproporphyrinogen I + 4 CO2 (R04972, EC 4.1.1.37). Catalysed by uroporphyrinogen decarboxylase: hemE.
* Coproporphyrinogen III <=> Coproporphyrin III. Coproporphyrinogen III + 3 Oxygen <=> Coproporphyrin III + 3 Hydrogen peroxide (R04178, EC 1.3.3.15). Catalysed by protoporphyrinogen/coproporphyrinogen III oxidase: hemY.
* Heme <=> Heme O. Heme + H2O + trans,trans-Farnesyl diphosphate <=> Heme O + Diphosphate (R07411, EC 2.5.1.141). Catalysed by heme o synthase: cyoE (PP175_22405).
* 3-Phospho-D-glycerate <=> 3-Phosphonooxypyruvate. 3-Phospho-D-glycerate + NAD+ <=> 3-Phosphonooxypyruvate + NADH + H+ (R01513, EC 1.1.1.95). Catalysed by D-3-phosphoglycerate dehydrogenase / 2-oxoglutarate reductase: PP175_17795.
* L-Serine <=> Pyruvate. L-Serine <=> Pyruvate + Ammonia (R00220, EC 4.3.1.17). Catalysed by L-serine dehydratase: sdaAA (PP175_16615), sdaAB (PP175_16620).
* O-Phospho-L-serine <=> 3-Phosphonooxypyruvate. O-Phospho-L-serine + 2-Oxoglutarate <=> 3-Phosphonooxypyruvate + L-Glutamate (R04173, EC 2.6.1.52). Catalysed by phosphoserine aminotransferase: serC (PP175_09950).
* L-Cystathionine <=> L-Homocysteine. L-Cystathionine + H2O <=> L-Homocysteine + Ammonia + Pyruvate (R01286, EC 4.4.1.13). Catalysed by cysteine-S-conjugate beta-lyase: PP175_11415.
* L-Homocysteine <=> L-Methionine. 5-Methyltetrahydrofolate + L-Homocysteine <=> Tetrahydrofolate + L-Methionine (R00946, EC 2.1.1.13). Catalysed by 5-methyltetrahydrofolate--homocysteine methyltransferase: metH (PP175_22440).
* 2-(2'-Methylthio)ethylmalic acid <=> 3-(2'-Methylthio)ethylmalic acid (R08620, EC 4.2.1.170). Catalysed by 3-isopropylmalate/(R)-2-methylmalate dehydratase large subunit: leuC.
* 2-Phospho-D-glycerate <=> Phosphoenolpyruvate. 2-Phospho-D-glycerate <=> Phosphoenolpyruvate + H2O (R00658, EC 4.2.1.11). Catalysed by enolase 1/2/3: eno (PP175_22890).
* 2-Phospho-D-glycerate <=> 3-Phospho-D-glycerate (R01518, EC 5.4.2.12). Catalysed by 2,3-bisphosphoglycerate-independent phosphoglycerate mutase: gpmI (PP175_22895).
* Ammonia <=> L-Glutamine. L-Glutamine + H2O <=> L-Glutamate + Ammonia (R00256, EC 3.5.1.2, 6.3.5.5). Catalysed by carbamoyl-phosphate synthase large subunit: carB; phosphoribosylformylglycinamidine synthase subunit PurQ / glutaminase: purQ (PP175_03205).
* L-Proline <=> (S)-1-Pyrroline-5-carboxylate. L-Proline + NAD+ <=> (S)-1-Pyrroline-5-carboxylate + NADH + H+ (R01248, EC 1.5.1.2). Catalysed by pyrroline-5-carboxylate reductase: proC (PP175_08520), proC (PP175_22000).
* L-Proline <=> (S)-1-Pyrroline-5-carboxylate. L-Proline + NADP+ <=> (S)-1-Pyrroline-5-carboxylate + NADPH + H+ (R01251, EC 1.5.1.2). Catalysed by pyrroline-5-carboxylate reductase: proC.
* ATP + Glycerol <=> ADP + sn-Glycerol 3-phosphate (R00847, EC 2.7.1.30). Catalysed by glycerol kinase: glpK (PP175_19635).
* CDP-diacylglycerol <=> Phosphatidylserine. CDP-diacylglycerol + L-Serine <=> CMP + Phosphatidylserine (R01800, EC 2.7.8.8). Catalysed by CDP-diacylglycerol---serine O-phosphatidyltransferase: pssA (PP175_01005), pssA (PP175_04900).
* Phosphatidylserine <=> Phosphatidylethanolamine. Phosphatidylserine <=> Phosphatidylethanolamine + CO2 (R02055, EC 4.1.1.65). Catalysed by phosphatidylserine decarboxylase: asd (PP175_11035).
* Phosphatidate <=> CDP-diacylglycerol. CTP + Phosphatidate <=> Diphosphate + CDP-diacylglycerol (R01799, EC 2.7.7.41). Catalysed by phosphatidate cytidylyltransferase: PP175_15690.
* ADP <=> ATP. ATP + NDP <=> ADP + Nucleoside triphosphate (R00331, EC 2.7.4.6). Catalysed by nucleoside-diphosphate kinase: ndk (PP175_09285).
* N-Acetyl-L-glutamate 5-semialdehyde <=> N-Acetyl-L-glutamate 5-phosphate. N-Acetyl-L-glutamate 5-semialdehyde + Orthophosphate + NADP+ <=> N-Acetyl-L-glutamate 5-phosphate + NADPH + H+ (R03443, EC 1.2.1.38). Catalysed by N-acetyl-gamma-glutamyl-phosphate reductase: argC (PP175_23225).
* S-Adenosylmethioninamine + Putrescine <=> Spermidine. S-Adenosylmethioninamine + Putrescine <=> 5'-Methylthioadenosine + Spermidine (R01920, EC 2.5.1.16). Catalysed by spermidine synthase: speE (PP175_24410).
* sn-Glycerol 3-phosphate <=> 1-Acyl-sn-glycerol 3-phosphate. Acyl phosphate + sn-Glycerol 3-phosphate <=> 1-Acyl-sn-glycerol 3-phosphate + Orthophosphate (R12241, EC 2.3.1.275). Catalysed by acyl phosphate:glycerol-3-phosphate acyltransferase: plsY (PP175_09220).
* D-Ribulose 5-phosphate <=> D-Xylulose 5-phosphate (R01529, EC 5.1.3.1). Catalysed by ribulose-phosphate 3-epimerase: rpe (PP175_16650).
* D-Fructose 6-phosphate <=> D-Fructose 1,6-bisphosphate. ATP + D-Fructose 6-phosphate <=> ADP + D-Fructose 1,6-bisphosphate (R00756, EC 2.7.1.11). Catalysed by 6-phosphofructokinase 1: pfkA (PP175_08090).
* D-Fructose 1,6-bisphosphate <=> Glycerone phosphate + D-Glyceraldehyde 3-phosphate (R01068, EC 4.1.2.13). Catalysed by fructose-bisphosphate aldolase, class II: fba (PP175_24340).
* D-Glyceraldehyde 3-phosphate <=> Glycerone phosphate (R01015, EC 5.3.1.1). Catalysed by triosephosphate isomerase (TIM): tpiA (PP175_22900).
* D-Glyceraldehyde 3-phosphate <=> 3-Phospho-D-glyceroyl phosphate. D-Glyceraldehyde 3-phosphate + Orthophosphate + NAD+ <=> 3-Phospho-D-glyceroyl phosphate + NADH + H+ (R01061, EC 1.2.1.12). Catalysed by glyceraldehyde 3-phosphate dehydrogenase (phosphorylating): gap (PP175_22910).
* D-Glyceraldehyde 3-phosphate + D-Fructose 6-phosphate <=> D-Erythrose 4-phosphate + D-Xylulose 5-phosphate. D-Fructose 6-phosphate + D-Glyceraldehyde 3-phosphate <=> D-Erythrose 4-phosphate + D-Xylulose 5-phosphate (R01067, EC 2.2.1.1). Catalysed by transketolase: tkt (PP175_07615), tkt (PP175_11930).
* D-Glyceraldehyde 3-phosphate + Sedoheptulose 7-phosphate <=> D-Xylulose 5-phosphate + D-Ribose 5-phosphate. Sedoheptulose 7-phosphate + D-Glyceraldehyde 3-phosphate <=> D-Ribose 5-phosphate + D-Xylulose 5-phosphate (R01641, EC 2.2.1.1). Catalysed by transketolase: tkt.
* D-Ribose 5-phosphate <=> D-Ribulose 5-phosphate (R01056, EC 5.3.1.6). Catalysed by ribose 5-phosphate isomerase A: rpiA (PP175_07605); ribose 5-phosphate isomerase B: rpiB (PP175_24245).
* D-Glyceraldehyde 3-phosphate + Sedoheptulose 7-phosphate <=> D-Erythrose 4-phosphate + D-Fructose 6-phosphate. Sedoheptulose 7-phosphate + D-Glyceraldehyde 3-phosphate <=> D-Erythrose 4-phosphate + D-Fructose 6-phosphate (R08575, EC 2.2.1.2). Catalysed by transaldolase: fsa (PP175_07625), fsa (PP175_24335).
* D-Fructose 6-phosphate <=> D-Fructose 1,6-bisphosphate. D-Fructose 1,6-bisphosphate + H2O <=> D-Fructose 6-phosphate + Orthophosphate (R00762, EC 3.1.3.11). Catalysed by fructose-1,6-bisphosphatase II: glpX (PP175_07595), glpX (PP175_24325).
* 2-Oxoadipate <=> Glutaryl-CoA. 2-Oxoadipate + CoA + NAD+ <=> Glutaryl-CoA + CO2 + NADH + H+ (R01933, EC 1.2.1.-). Catalysed by dihydrolipoyl dehydrogenase: lpdA; 2-oxoglutarate dehydrogenase E2 component (dihydrolipoamide succinyltransferase): odhB.
* Indole <=> L-Tryptophan. L-Serine + Indole <=> L-Tryptophan + H2O (R00674, EC 4.2.1.20). Catalysed by tryptophan synthase alpha chain: trpA.
* S-Adenosyl-L-methionine <=> S-Adenosylmethioninamine. S-Adenosyl-L-methionine + H+ <=> S-Adenosylmethioninamine + CO2 (R00178, EC 4.1.1.50). Catalysed by S-adenosylmethionine decarboxylase: speD (PP175_13550), speD (PP175_17085).
* 2,3,4,5-Tetrahydrodipicolinate <=> N-Acetyl-L-2-amino-6-oxopimelate. 2,3,4,5-Tetrahydrodipicolinate + Acetyl-CoA + H2O <=> N-Acetyl-L-2-amino-6-oxopimelate + CoA (R04364, EC 2.3.1.89). Catalysed by tetrahydrodipicolinate N-acetyltransferase: dapD (PP175_22505).
* L-Arginine <=> Urea + L-Ornithine. L-Arginine + H2O <=> L-Ornithine + Urea (R00551, EC 3.5.3.1). Catalysed by arginase: rocF (PP175_01930).
* Agmatine <=> Putrescine. Agmatine + H2O <=> Putrescine + Urea (R01157, EC 3.5.3.11). Catalysed by agmatinase: speB (PP175_24405).
* Isocitrate <=> Oxalosuccinate. Isocitrate + NADP+ <=> Oxalosuccinate + NADPH + H+ (R01899, EC 1.1.1.42). Catalysed by isocitrate dehydrogenase: icd (PP175_06090).
* Oxalosuccinate <=> 2-Oxoglutarate. Oxalosuccinate <=> 2-Oxoglutarate + CO2 (R00268, EC 1.1.1.42). Catalysed by isocitrate dehydrogenase: icd.
* (S)-Malate <=> Fumarate. (S)-Malate <=> Fumarate + H2O (R01082, EC 4.2.1.2). Catalysed by fumarate hydratase subunit alpha: PP175_10800.
* beta-D-Glucose 6-phosphate <=> D-Glucono-1,5-lactone 6-phosphate. beta-D-Glucose 6-phosphate + NADP+ <=> D-Glucono-1,5-lactone 6-phosphate + NADPH + H+ (R02736, EC 1.1.1.363, 1.1.1.49). Catalysed by glucose-6-phosphate 1-dehydrogenase: zwf (PP175_07610), zwf (PP175_14935).
* 6-Phospho-D-gluconate <=> D-Ribulose 5-phosphate. 6-Phospho-D-gluconate + NADP+ <=> D-Ribulose 5-phosphate + CO2 + NADPH + H+ (R01528, EC 1.1.1.44). Catalysed by 6-phosphogluconate dehydrogenase: gndA (PP175_04350), gnd (PP175_07620), gnd (PP175_09985).
* 6-Phospho-D-gluconate <=> D-Ribulose 5-phosphate. 6-Phospho-D-gluconate + NAD+ <=> D-Ribulose 5-phosphate + CO2 + NADH + H+ (R10221, EC 1.1.1.343). Catalysed by 6-phosphogluconate dehydrogenase: gndA, gnd.
* beta-D-Glucose 6-phosphate <=> D-Glucono-1,5-lactone 6-phosphate. beta-D-Glucose 6-phosphate + NAD+ <=> D-Glucono-1,5-lactone 6-phosphate + NADH + H+ (R10907, EC 1.1.1.363). Catalysed by glucose-6-phosphate 1-dehydrogenase: zwf.
* D-Gluconic acid <=> 6-Phospho-D-gluconate. ATP + D-Gluconic acid <=> ADP + 6-Phospho-D-gluconate (R01737, EC 2.7.1.12). Catalysed by gluconokinase: gntK (PP175_07640).
* Starch <=> D-Glucose 1-phosphate. Starch + Orthophosphate <=> Amylose + D-Glucose 1-phosphate (R02111, EC 2.4.1.1). Catalysed by glycogen phosphorylase: PP175_14775.
* O-Succinyl-L-homoserine <=> Succinate + L-Cystathionine. O-Succinyl-L-homoserine + L-Cysteine <=> L-Cystathionine + Succinate (R03260, EC 2.5.1.48). Catalysed by cystathionine gamma-synthase: PP175_11410.
* Succinate <=> Succinyl-CoA. ATP + Succinate + CoA <=> ADP + Orthophosphate + Succinyl-CoA (R00405, EC 6.2.1.5). Catalysed by succinyl-CoA synthetase alpha subunit: sucD (PP175_15935); succinyl-CoA synthetase beta subunit: sucC (PP175_15940).
* Succinate <=> Fumarate. Quinone + Succinate <=> Hydroquinone + Fumarate (R02164, EC 1.3.5.1). Catalysed by succinate dehydrogenase flavoprotein subunit: sdhA (PP175_10790), sdhA (PP175_20595); succinate dehydrogenase iron-sulfur subunit: sdhB (PP175_10795), sdhB (PP175_20590).
* Succinate <=> Succinyl-CoA. Succinyl-CoA + Acetate <=> Acetyl-CoA + Succinate (R10343, EC 2.8.3.18). Catalysed by succinyl-CoA:acetate CoA-transferase: PP175_15280.
* L-Threonine <=> Glycine. L-Threonine <=> Glycine + Acetaldehyde (R00751, EC 4.1.2.48). Catalysed by threonine aldolase: ltaE (PP175_07005).
* Fe-coproporphyrin III <=> Coproporphyrin III. Fe-coproporphyrin III + 2 H+ <=> Coproporphyrin III + Fe2+ (R11329, EC 4.99.1.9). Catalysed by protoporphyrin/coproporphyrin ferrochelatase: hemH.
* Aminofructose 6-phosphate <=> Iminoerythrose 4-phosphate. Aminofructose 6-phosphate + D-Ribose 5-phosphate <=> Iminoerythrose 4-phosphate + Sedoheptulose 7-phosphate (R06590, EC 2.2.1.1). Catalysed by transketolase: tkt.
* IMP <=> 1-(5'-Phosphoribosyl)-5-formamido-4-imidazolecarboxamide. IMP + H2O <=> 1-(5'-Phosphoribosyl)-5-formamido-4-imidazolecarboxamide (R01127, EC 3.5.4.10). Catalysed by phosphoribosylaminoimidazolecarboxamide formyltransferase / IMP cyclohydrolase: purH (PP175_03230).
* IMP <=> Xanthosine 5'-phosphate. IMP + NAD+ + H2O <=> Xanthosine 5'-phosphate + NADH + H+ (R01130, EC 1.1.1.205). Catalysed by IMP dehydrogenase: guaB (PP175_00065).
* Xanthosine 5'-phosphate <=> Xanthine. Xanthosine 5'-phosphate + Diphosphate <=> Xanthine + 5-Phospho-alpha-D-ribose 1-diphosphate (R02142, EC 2.4.2.8). Catalysed by hypoxanthine phosphoribosyltransferase: hpt (PP175_00860).
* Xanthosine 5'-phosphate <=> Xanthosine. Xanthosine 5'-phosphate + H2O <=> Xanthosine + Orthophosphate (R02719, EC 3.1.3.5). Catalysed by 5'/3'-nucleotidase: surE (PP175_08435).
* Xanthosine <=> Xanthine. Xanthosine + Orthophosphate <=> Xanthine + alpha-D-Ribose 1-phosphate (R02297, EC 2.4.2.1). Catalysed by purine-nucleoside phosphorylase: PP175_08620.
* Sulfate <=> Adenylyl sulfate. ATP + Sulfate <=> Diphosphate + Adenylyl sulfate (R00529, EC 2.7.7.4). Catalysed by sulfate adenylyltransferase: sat (PP175_05005).
* L-Asparagine <=> L-Aspartate. ATP + L-Aspartate + L-Glutamine + H2O <=> AMP + Diphosphate + L-Asparagine + L-Glutamate (R00578, EC 6.3.5.4). Catalysed by asparagine synthase (glutamine-hydrolysing): asnB (PP175_09120), asnB (PP175_24475).
* 5-Phosphoribosylamine <=> 5-Phospho-alpha-D-ribose 1-diphosphate. 5-Phosphoribosylamine + Diphosphate + L-Glutamate <=> L-Glutamine + 5-Phospho-alpha-D-ribose 1-diphosphate + H2O (R01072, EC 2.4.2.14). Catalysed by amidophosphoribosyltransferase: purF (PP175_02280), purF (PP175_03215).
* alpha-D-Glucose <=> beta-D-Glucose (R01602, EC 5.1.3.3). Catalysed by aldose 1-epimerase: PP175_10920.
* Apo-[acyl-carrier protein] <=> Acyl-carrier protein. CoA + Apo-[acyl-carrier protein] <=> Adenosine 3',5'-bisphosphate + Acyl-carrier protein (R01625, EC 2.7.8.7). Catalysed by holo-[acyl-carrier protein] synthase: acpS (PP175_02930).
* 5-Phosphoribosylamine <=> 5'-Phosphoribosylglycinamide. ATP + 5-Phosphoribosylamine + Glycine <=> ADP + Orthophosphate + 5'-Phosphoribosylglycinamide (R04144, EC 6.3.4.13). Catalysed by phosphoribosylamine---glycine ligase: purD (PP175_03235).
* 5'-Phosphoribosylglycinamide <=> 5'-Phosphoribosyl-N-formylglycinamide. 10-Formyltetrahydrofolate + 5'-Phosphoribosylglycinamide <=> Tetrahydrofolate + 5'-Phosphoribosyl-N-formylglycinamide (R04325, EC 2.1.2.2). Catalysed by phosphoribosylglycinamide formyltransferase 1: purN (PP175_03225).
* 5'-Phosphoribosyl-N-formylglycinamide <=> 2-(Formamido)-N1-(5'-phosphoribosyl)acetamidine. ATP + 5'-Phosphoribosyl-N-formylglycinamide + L-Glutamine + H2O <=> ADP + Orthophosphate + 2-(Formamido)-N1-(5'-phosphoribosyl)acetamidine + L-Glutamate (R04463, EC 6.3.5.3). Catalysed by phosphoribosylformylglycinamidine synthase subunit PurS: purS (PP175_02300), purS (PP175_03200); phosphoribosylformylglycinamidine synthase subunit PurQ / glutaminase: purQ; phosphoribosylformylglycinamidine synthase subunit PurL: purL (PP175_02310), purL (PP175_03210).
* 2-(Formamido)-N1-(5'-phosphoribosyl)acetamidine <=> Aminoimidazole ribotide. ATP + 2-(Formamido)-N1-(5'-phosphoribosyl)acetamidine <=> ADP + Orthophosphate + Aminoimidazole ribotide (R04208, EC 6.3.3.1). Catalysed by phosphoribosylformylglycinamidine cyclo-ligase: purM (PP175_03220).
* Aminoimidazole ribotide <=> 5-Carboxyamino-1-(5-phospho-D-ribosyl)imidazole. ATP + Aminoimidazole ribotide + HCO3- <=> ADP + Orthophosphate + 5-Carboxyamino-1-(5-phospho-D-ribosyl)imidazole (R07404, EC 6.3.4.18). Catalysed by 5-(carboxyamino)imidazole ribonucleotide synthase: purK (PP175_02290), purK (PP175_03185).
* 5-Carboxyamino-1-(5-phospho-D-ribosyl)imidazole <=> 1-(5-Phospho-D-ribosyl)-5-amino-4-imidazolecarboxylate (R07405, EC 5.4.99.18). Catalysed by 5-(carboxyamino)imidazole ribonucleotide mutase: purE (PP175_02285), purE (PP175_03180).
* 1-(5'-Phosphoribosyl)-5-amino-4-(N-succinocarboxamide)-imidazole <=> 1-(5'-Phosphoribosyl)-5-amino-4-imidazolecarboxamide. 1-(5'-Phosphoribosyl)-5-amino-4-(N-succinocarboxamide)-imidazole <=> Fumarate + 1-(5'-Phosphoribosyl)-5-amino-4-imidazolecarboxamide (R04559, EC 4.3.2.2). Catalysed by adenylosuccinate lyase: purB (PP175_03190).
* 1-(5'-Phosphoribosyl)-5-amino-4-imidazolecarboxamide <=> 1-(5'-Phosphoribosyl)-5-formamido-4-imidazolecarboxamide. 10-Formyltetrahydrofolate + 1-(5'-Phosphoribosyl)-5-amino-4-imidazolecarboxamide <=> Tetrahydrofolate + 1-(5'-Phosphoribosyl)-5-formamido-4-imidazolecarboxamide (R04560, EC 2.1.2.3). Catalysed by phosphoribosylaminoimidazolecarboxamide formyltransferase / IMP cyclohydrolase: purH.
* 5'-Phosphoribosylglycinamide <=> 5'-Phosphoribosyl-N-formylglycinamide. Formate + ATP + 5'-Phosphoribosylglycinamide <=> ADP + Orthophosphate + 5'-Phosphoribosyl-N-formylglycinamide (R06974, EC 6.3.1.21). Catalysed by phosphoribosylglycinamide formyltransferase 2: purT (PP175_14500).
* UDP-glucose <=> D-Glucose 1-phosphate. UTP + D-Glucose 1-phosphate <=> Diphosphate + UDP-glucose (R00289, EC 2.7.7.9). Catalysed by UTP--glucose-1-phosphate uridylyltransferase: galU (PP175_06765), galU (PP175_23895).
* (S)-3-Methyl-2-oxopentanoic acid + Enzyme N6-(lipoyl)lysine <=> [Dihydrolipoyllysine-residue (2-methylpropanoyl)transferase] S-(2-methylbutanoyl)dihydrolipoyllysine + CO2 (R04225, EC 1.2.4.4). Catalysed by 2-oxoisovalerate dehydrogenase E1 component subunit alpha: PP175_08505.
* Enzyme N6-(dihydrolipoyl)lysine + NAD+ <=> Enzyme N6-(lipoyl)lysine + NADH + H+ (R07618, EC 1.8.1.4). Catalysed by dihydrolipoyl dehydrogenase: lpdA.
* Sinigrin-6-phosphate + H2O <=> Allyl isothiocyanate + Sulfate + D-Glucose 6-phosphate (R13792, EC 3.2.1.86). Catalysed by 6-phospho-beta-glucosidase: PP175_21830.

[Other genes on the map]
* ppdK (PP175_09575): pyruvate, orthophosphate dikinase [K01006; EC 2.7.9.1]

Name of this pathway: Biosynthesis of secondary metabolites - Aneurinibacillus sp. Ricciae_BoGa-3
KEGG pathway aneu01110

[Modules complete in this genome]
* Lysine biosynthesis, DAP aminotransferase pathway, aspartate => lysine (M00527)
* Valine/isoleucine biosynthesis, pyruvate => valine / 2-oxobutanoate => isoleucine (M00019)
* Cysteine biosynthesis, serine => cysteine (M00021)
* Shikimate pathway, phosphoenolpyruvate + erythrose-4P => chorismate (M00022)
* Glyoxylate cycle (M00012)
* Pantothenate biosynthesis, valine/L-aspartate => pantothenate (M00119)
* C5 isoprenoid biosynthesis, non-mevalonate pathway (M00096)
* Leucine biosynthesis, 2-oxoisovalerate => 2-oxoisocaproate (M00432)
* dTDP-L-Rha biosynthesis, Glc-1P => dTDP-L-Rha (M00793)
